A KEGG organism pathway
Organism: Pectobacterium araliae (Prokaryotes > Bacteria > Enterobacteria > Pectobacterium)
Genes are placed on KEGG's reference pathway by orthology. The organism may not use every step.
Only part of this genome's gene assignments is listed here.

[Reaction sequence 1 (genes listed for only part of it)]
1) L-Aspartate => 4-Phospho-L-aspartate. ATP + L-Aspartate <=> ADP + 4-Phospho-L-aspartate (R00480, EC 2.7.2.4). Catalysed by aspartate kinase: lysC (PEC302110_04040); bifunctional aspartokinase / homoserine dehydrogenase 1: thrA (PEC302110_05320).
2) 4-Phospho-L-aspartate => L-Aspartate 4-semialdehyde. L-Aspartate 4-semialdehyde + Orthophosphate + NADP+ <=> 4-Phospho-L-aspartate + NADPH + H+ (R02291, EC 1.2.1.11). Catalysed by aspartate-semialdehyde dehydrogenase: asd_1 (PEC302110_02190).
3) L-Aspartate 4-semialdehyde => (2S,4S)-4-Hydroxy-2,3,4,5-tetrahydrodipicolinate. Reaction R10147.
4) (2S,4S)-4-Hydroxy-2,3,4,5-tetrahydrodipicolinate => 2,3,4,5-Tetrahydrodipicolinate. 2,3,4,5-Tetrahydrodipicolinate + NAD+ + H2O <=> (2S,4S)-4-Hydroxy-2,3,4,5-tetrahydrodipicolinate + NADH + H+ (R04198, EC 1.17.1.8). Catalysed by 4-hydroxy-tetrahydrodipicolinate reductase: dapB (PEC302110_05510). Alternatively: 2,3,4,5-Tetrahydrodipicolinate + NADP+ + H2O <=> (2S,4S)-4-Hydroxy-2,3,4,5-tetrahydrodipicolinate + NADPH + H+ (R04199, EC 1.17.1.8). Catalysed by 4-hydroxy-tetrahydrodipicolinate reductase: dapB.
5) 2,3,4,5-Tetrahydrodipicolinate => N-Succinyl-2-L-amino-6-oxoheptanedioate. Succinyl-CoA + 2,3,4,5-Tetrahydrodipicolinate + H2O <=> CoA + N-Succinyl-2-L-amino-6-oxoheptanedioate (R04365, EC 2.3.1.117). Catalysed by 2,3,4,5-tetrahydropyridine-2,6-dicarboxylate N-succinyltransferase: dapD (PEC302110_09180).
6) N-Succinyl-2-L-amino-6-oxoheptanedioate => N-Succinyl-LL-2,6-diaminoheptanedioate. N-Succinyl-LL-2,6-diaminoheptanedioate + 2-Oxoglutarate <=> N-Succinyl-2-L-amino-6-oxoheptanedioate + L-Glutamate (R04475, EC 2.6.1.17). Catalysed by acetylornithine/N-succinyldiaminopimelate aminotransferase: PEC302110_03100.
7) N-Succinyl-LL-2,6-diaminoheptanedioate => LL-2,6-Diaminoheptanedioate. N-Succinyl-LL-2,6-diaminoheptanedioate + H2O <=> Succinate + LL-2,6-Diaminoheptanedioate (R02734, EC 3.5.1.18). Catalysed by succinyl-diaminopimelate desuccinylase: PEC302110_25450.
8) LL-2,6-Diaminoheptanedioate <=> meso-2,6-Diaminoheptanedioate (R02735, EC 5.1.1.7). Catalysed by diaminopimelate epimerase: dapF (PEC302110_01880).
9) meso-2,6-Diaminoheptanedioate => L-Lysine. meso-2,6-Diaminoheptanedioate <=> L-Lysine + CO2 (R00451, EC 4.1.1.20). Catalysed by diaminopimelate decarboxylase: lysA (PEC302110_32360).

[Reaction sequence 2 (genes listed for only part of it)]
1) L-Aspartate => 4-Phospho-L-aspartate. Reaction R00480 (lysC, thrA), as in step 1 of reaction sequence 1.
2) 4-Phospho-L-aspartate => L-Aspartate 4-semialdehyde. Reaction R02291 (asd_1), as in step 2 of reaction sequence 1.
3) L-Aspartate 4-semialdehyde => L-Homoserine. L-Homoserine + NAD+ <=> L-Aspartate 4-semialdehyde + NADH + H+ (R01773, EC 1.1.1.3). Catalysed by bifunctional aspartokinase / homoserine dehydrogenase 1: thrA. Alternatively: L-Homoserine + NADP+ <=> L-Aspartate 4-semialdehyde + NADPH + H+ (R01775, EC 1.1.1.3). Catalysed by bifunctional aspartokinase / homoserine dehydrogenase 1: thrA.
4) L-Homoserine => O-Succinyl-L-homoserine. Succinyl-CoA + L-Homoserine <=> CoA + O-Succinyl-L-homoserine (R01777, EC 2.3.1.46). Catalysed by homoserine O-acetyltransferase/O-succinyltransferase: PEC302110_35950; homoserine O-succinyltransferase/O-acetyltransferase: metA (PEC302110_03910).
5) O-Succinyl-L-homoserine => L-Cystathionine. O-Succinyl-L-homoserine + L-Cysteine <=> L-Cystathionine + Succinate (R03260, EC 2.5.1.48). Catalysed by cystathionine gamma-synthase: metB (PEC302110_38260).
6) From the product of step 3: L-Homoserine => O-Phospho-L-homoserine. ATP + L-Homoserine <=> ADP + O-Phospho-L-homoserine (R01771, EC 2.7.1.39). Catalysed by homoserine kinase: thrB (PEC302110_05330).
7) O-Phospho-L-homoserine => L-Cystathionine. Reaction R13363.
8) L-Cystathionine => L-Homocysteine. L-Cystathionine + H2O <=> L-Homocysteine + Ammonia + Pyruvate (R01286, EC 4.4.1.13). Catalysed by cysteine-S-conjugate beta-lyase: metC (PEC302110_36330).
9) L-Homocysteine => L-Methionine. 5-Methyltetrahydrofolate + L-Homocysteine <=> Tetrahydrofolate + L-Methionine (R00946, EC 2.1.1.13). Catalysed by 5-methyltetrahydrofolate--homocysteine methyltransferase: metH (PEC302110_03990).

[Reaction sequence 3 (genes listed for only part of it)]
1) Pyruvate => (S)-2-Acetolactate. (S)-2-Acetolactate + CO2 <=> 2 Pyruvate (R00226, EC 2.2.1.6). Catalysed by acetolactate synthase I/II/III large subunit: ilvB (PEC302110_05740), alsS (PEC302110_06490); acetolactate synthase I/III small subunit: ilvN_1 (PEC302110_05730), ilvN_2 (PEC302110_05910); acetolactate synthase II small subunit: ilvM (PEC302110_38080).
2) (S)-2-Acetolactate <=> 3-Hydroxy-3-methyl-2-oxobutanoic acid (R05071, EC 1.1.1.86). Catalysed by ketol-acid reductoisomerase: ilvC (PEC302110_01430).
3) 3-Hydroxy-3-methyl-2-oxobutanoic acid => (R)-2,3-Dihydroxy-3-methylbutanoate. (R)-2,3-Dihydroxy-3-methylbutanoate + NADP+ <=> 3-Hydroxy-3-methyl-2-oxobutanoic acid + NADPH + H+ (R04440, EC 1.1.1.86). Catalysed by ketol-acid reductoisomerase: ilvC.
  Alternative to steps 2-3: (S)-2-Acetolactate => (R)-2,3-Dihydroxy-3-methylbutanoate. (R)-2,3-Dihydroxy-3-methylbutanoate + NADP+ <=> (S)-2-Acetolactate + NADPH + H+ (R04439, EC 1.1.1.86). Catalysed by ketol-acid reductoisomerase: ilvC.
4) (R)-2,3-Dihydroxy-3-methylbutanoate => 3-Methyl-2-oxobutanoic acid. (R)-2,3-Dihydroxy-3-methylbutanoate <=> 3-Methyl-2-oxobutanoic acid + H2O (R04441, EC 4.2.1.9). Catalysed by dihydroxy-acid dehydratase: ilvD (PEC302110_38060).
5) 3-Methyl-2-oxobutanoic acid <=> L-Valine. Reaction R01214.
6) New starting compound: 2-Oxobutanoate => (S)-2-Aceto-2-hydroxybutanoate. Pyruvate + 2-Oxobutanoate <=> (S)-2-Aceto-2-hydroxybutanoate + CO2 (R08648, EC 2.2.1.6). Catalysed by acetolactate synthase I/II/III large subunit: ilvB, alsS; acetolactate synthase I/III small subunit: ilvN_1, ilvN_2; acetolactate synthase II small subunit: ilvM.
7) (S)-2-Aceto-2-hydroxybutanoate <=> (R)-3-Hydroxy-3-methyl-2-oxopentanoate (R05069, EC 1.1.1.86). Catalysed by ketol-acid reductoisomerase: ilvC.
8) (R)-3-Hydroxy-3-methyl-2-oxopentanoate => (R)-2,3-Dihydroxy-3-methylpentanoate. (R)-2,3-Dihydroxy-3-methylpentanoate + NADP+ <=> (R)-3-Hydroxy-3-methyl-2-oxopentanoate + NADPH + H+ (R05068, EC 1.1.1.86). Catalysed by ketol-acid reductoisomerase: ilvC.
9) (R)-2,3-Dihydroxy-3-methylpentanoate => (S)-3-Methyl-2-oxopentanoic acid. (R)-2,3-Dihydroxy-3-methylpentanoate <=> (S)-3-Methyl-2-oxopentanoic acid + H2O (R05070, EC 4.2.1.9). Catalysed by dihydroxy-acid dehydratase: ilvD.
10) (S)-3-Methyl-2-oxopentanoic acid <=> L-Isoleucine. Reaction R02199.

[Reaction sequence 4 (genes listed for only part of it)]
1) 5-Phospho-alpha-D-ribose 1-diphosphate => 1-(5-Phospho-D-ribosyl)-ATP. 1-(5-Phospho-D-ribosyl)-ATP + Diphosphate <=> ATP + 5-Phospho-alpha-D-ribose 1-diphosphate (R01071, EC 2.4.2.17). Catalysed by ATP phosphoribosyltransferase: hisG (PEC302110_17390).
2) 1-(5-Phospho-D-ribosyl)-ATP => Phosphoribosyl-AMP. 1-(5-Phospho-D-ribosyl)-ATP + H2O <=> Phosphoribosyl-AMP + Diphosphate (R04035, EC 3.6.1.31). Catalysed by phosphoribosyl-AMP cyclohydrolase / phosphoribosyl-ATP pyrophosphohydrolase: hisIE (PEC302110_17320).
3) Phosphoribosyl-AMP => 5-(5-Phospho-D-ribosylaminoformimino)-1-(5-phosphoribosyl)-imidazole-4-carboxamide. Phosphoribosyl-AMP + H2O <=> 5-(5-Phospho-D-ribosylaminoformimino)-1-(5-phosphoribosyl)-imidazole-4-carboxamide (R04037, EC 3.5.4.19). Catalysed by phosphoribosyl-AMP cyclohydrolase / phosphoribosyl-ATP pyrophosphohydrolase: hisIE.
4) 5-(5-Phospho-D-ribosylaminoformimino)-1-(5-phosphoribosyl)-imidazole-4-carboxamide <=> N-(5'-Phospho-D-1'-ribulosylformimino)-5-amino-1-(5''-phospho-D-ribosyl)-4-imidazolecarboxamide (R04640, EC 5.3.1.16). Catalysed by phosphoribosylformimino-5-aminoimidazole carboxamide ribotide isomerase: hisA (PEC302110_17340).
5) N-(5'-Phospho-D-1'-ribulosylformimino)-5-amino-1-(5''-phospho-D-ribosyl)-4-imidazolecarboxamide => D-erythro-1-(Imidazol-4-yl)glycerol 3-phosphate. N-(5'-Phospho-D-1'-ribulosylformimino)-5-amino-1-(5''-phospho-D-ribosyl)-4-imidazolecarboxamide + L-Glutamine <=> D-erythro-1-(Imidazol-4-yl)glycerol 3-phosphate + 1-(5'-Phosphoribosyl)-5-amino-4-imidazolecarboxamide + L-Glutamate (R04558, EC 4.3.2.10). Catalysed by imidazole glycerol-phosphate synthase subunit HisF: hisF (PEC302110_17330); imidazole glycerol-phosphate synthase subunit HisH: hisH (PEC302110_17350).
6) D-erythro-1-(Imidazol-4-yl)glycerol 3-phosphate => 3-(Imidazol-4-yl)-2-oxopropyl phosphate. D-erythro-1-(Imidazol-4-yl)glycerol 3-phosphate <=> 3-(Imidazol-4-yl)-2-oxopropyl phosphate + H2O (R03457, EC 4.2.1.19). Catalysed by imidazoleglycerol-phosphate dehydratase / histidinol-phosphatase: hisB (PEC302110_17360).
7) 3-(Imidazol-4-yl)-2-oxopropyl phosphate => L-Histidinol phosphate. Reaction R03243.
8) L-Histidinol phosphate => L-Histidinol. L-Histidinol phosphate + H2O <=> L-Histidinol + Orthophosphate (R03013, EC 3.1.3.15). Catalysed by imidazoleglycerol-phosphate dehydratase / histidinol-phosphatase: hisB; histidinol-phosphatase: hisN (PEC302110_21040).
9) L-Histidinol => L-Histidinal. L-Histidinol + NAD+ <=> L-Histidinal + NADH + H+ (R03012, EC 1.1.1.23). Catalysed by histidinol dehydrogenase: hisD (PEC302110_17380).
10) L-Histidinal => L-Histidine. L-Histidinal + H2O + NAD+ <=> L-Histidine + NADH + H+ (R01163, EC 1.1.1.23). Catalysed by histidinol dehydrogenase: hisD.

[Reaction sequence 5 (genes listed for only part of it)]
1) Phosphoenolpyruvate + D-Erythrose 4-phosphate => 2-Dehydro-3-deoxy-D-arabino-heptonate 7-phosphate. Reaction R01826.
2) 2-Dehydro-3-deoxy-D-arabino-heptonate 7-phosphate => 3-Dehydroquinate. 2-Dehydro-3-deoxy-D-arabino-heptonate 7-phosphate <=> 3-Dehydroquinate + Orthophosphate (R03083, EC 4.2.3.4). Catalysed by 3-dehydroquinate synthase: aroB (PEC302110_02820).
3) 3-Dehydroquinate => 3-Dehydroshikimate. 3-Dehydroquinate <=> 3-Dehydroshikimate + H2O (R03084, EC 4.2.1.10). Catalysed by 3-dehydroquinate dehydratase II: aroQ (PEC302110_37220).
4) 3-Dehydroshikimate => Shikimate. Shikimate + NADP+ <=> 3-Dehydroshikimate + NADPH + H+ (R02413, EC 1.1.1.25). Catalysed by shikimate dehydrogenase: aroE (PEC302110_03870).
5) Shikimate => Shikimate 3-phosphate. ATP + Shikimate <=> ADP + Shikimate 3-phosphate (R02412, EC 2.7.1.71). Catalysed by shikimate kinase: aroK (PEC302110_02810), aroL (PEC302110_09760).
6) Shikimate 3-phosphate => 5-O-(1-Carboxyvinyl)-3-phosphoshikimate. Phosphoenolpyruvate + Shikimate 3-phosphate <=> Orthophosphate + 5-O-(1-Carboxyvinyl)-3-phosphoshikimate (R03460, EC 2.5.1.19). Catalysed by 3-phosphoshikimate 1-carboxyvinyltransferase: aroA (PEC302110_17280).
7) 5-O-(1-Carboxyvinyl)-3-phosphoshikimate => Chorismate. 5-O-(1-Carboxyvinyl)-3-phosphoshikimate <=> Chorismate + Orthophosphate (R01714, EC 4.2.3.5). Catalysed by chorismate synthase: aroC (PEC302110_26520).

[Reaction sequence 6 (genes listed for only part of it)]
1) Chorismate => Anthranilate. Chorismate + Ammonia <=> Anthranilate + Pyruvate + H2O (R00985, EC 4.1.3.27). Catalysed by anthranilate synthase component II: PEC302110_19970. Alternatively: Chorismate + L-Glutamine <=> Anthranilate + Pyruvate + L-Glutamate (R00986, EC 4.1.3.27). Catalysed by anthranilate synthase component II: PEC302110_19970.
2) Anthranilate => N-(5-Phospho-D-ribosyl)anthranilate. Reaction R01073.
3) N-(5-Phospho-D-ribosyl)anthranilate <=> 1-(2-Carboxyphenylamino)-1-deoxy-D-ribulose 5-phosphate (R03509, EC 5.3.1.24). Catalysed by indole-3-glycerol phosphate synthase / phosphoribosylanthranilate isomerase: trpCF (PEC302110_19950).
4) 1-(2-Carboxyphenylamino)-1-deoxy-D-ribulose 5-phosphate => Indoleglycerol phosphate. 1-(2-Carboxyphenylamino)-1-deoxy-D-ribulose 5-phosphate <=> Indoleglycerol phosphate + CO2 + H2O (R03508, EC 4.1.1.48). Catalysed by indole-3-glycerol phosphate synthase / phosphoribosylanthranilate isomerase: trpCF.
5) Indoleglycerol phosphate => L-Tryptophan. L-Serine + Indoleglycerol phosphate <=> L-Tryptophan + D-Glyceraldehyde 3-phosphate + H2O (R02722, EC 4.2.1.20). Catalysed by tryptophan synthase alpha chain: trpA (PEC302110_19930).

[Reaction sequence 7]
1) L-Glutamate => N-Acetyl-L-glutamate. Acetyl-CoA + L-Glutamate <=> CoA + N-Acetyl-L-glutamate (R00259, EC 2.3.1.1). Catalysed by amino-acid N-acetyltransferase: argA (PEC302110_08920).
2) N-Acetyl-L-glutamate => N-Acetyl-L-glutamate 5-phosphate. ATP + N-Acetyl-L-glutamate <=> ADP + N-Acetyl-L-glutamate 5-phosphate (R02649, EC 2.7.2.8). Catalysed by acetylglutamate kinase: argB (PEC302110_37950).
3) N-Acetyl-L-glutamate 5-phosphate => N-Acetyl-L-glutamate 5-semialdehyde. N-Acetyl-L-glutamate 5-semialdehyde + Orthophosphate + NADP+ <=> N-Acetyl-L-glutamate 5-phosphate + NADPH + H+ (R03443, EC 1.2.1.38). Catalysed by N-acetyl-gamma-glutamyl-phosphate reductase: argC (PEC302110_37960).
4) N-Acetyl-L-glutamate 5-semialdehyde => N-Acetylornithine. N-Acetylornithine + 2-Oxoglutarate <=> N-Acetyl-L-glutamate 5-semialdehyde + L-Glutamate (R02283, EC 2.6.1.11). Catalysed by acetylornithine/N-succinyldiaminopimelate aminotransferase: PEC302110_03100.
5) N-Acetylornithine => L-Ornithine. N-Acetylornithine + H2O <=> Acetate + L-Ornithine (R00669, EC 3.5.1.16). Catalysed by acetylornithine deacetylase: argE (PEC302110_37970).

[Reaction sequence 8 (genes listed for only part of it)]
1) Glycerone phosphate <=> D-Glyceraldehyde 3-phosphate. D-Glyceraldehyde 3-phosphate <=> Glycerone phosphate (R01015, EC 5.3.1.1). Catalysed by triosephosphate isomerase (TIM): tpiA (PEC302110_38440).
2) D-Glyceraldehyde 3-phosphate <=> 3-Phospho-D-glyceroyl phosphate. D-Glyceraldehyde 3-phosphate + Orthophosphate + NAD+ <=> 3-Phospho-D-glyceroyl phosphate + NADH + H+ (R01061, EC 1.2.1.12). Catalysed by glyceraldehyde 3-phosphate dehydrogenase (phosphorylating): gapA (PEC302110_19540).
3) 3-Phospho-D-glyceroyl phosphate <=> 3-Phospho-D-glycerate. ATP + 3-Phospho-D-glycerate <=> ADP + 3-Phospho-D-glyceroyl phosphate (R01512, EC 2.7.2.3). Catalysed by phosphoglycerate kinase: pgk (PEC302110_05110).
4) 3-Phospho-D-glycerate <=> 2-Phospho-D-glycerate. 2-Phospho-D-glycerate <=> 3-Phospho-D-glycerate (R01518, EC 5.4.2.11). Catalysed by 2,3-bisphosphoglycerate-dependent phosphoglycerate mutase: gpmA (PEC302110_12370); 2,3-bisphosphoglycerate-dependent phosphoglycerate mutase: gpmB (PEC302110_05270).
5) 2-Phospho-D-glycerate <=> Phosphoenolpyruvate. 2-Phospho-D-glycerate <=> Phosphoenolpyruvate + H2O (R00658, EC 4.2.1.11). Catalysed by enolase 1/2/3: eno (PEC302110_31530).
6) Phosphoenolpyruvate => Pyruvate. Reaction R00200.

[Reaction sequence 9]
1) D-Fructose 6-phosphate + D-Glyceraldehyde 3-phosphate <=> D-Erythrose 4-phosphate + D-Xylulose 5-phosphate (R01067, EC 2.2.1.1). Catalysed by transketolase: tkt (PEC302110_05090).
2) D-Erythrose 4-phosphate + D-Fructose 6-phosphate <=> Sedoheptulose 7-phosphate + D-Glyceraldehyde 3-phosphate. Sedoheptulose 7-phosphate + D-Glyceraldehyde 3-phosphate <=> D-Erythrose 4-phosphate + D-Fructose 6-phosphate (R08575, EC 2.2.1.2). Catalysed by transaldolase: tal (PEC302110_05360).
3) Sedoheptulose 7-phosphate + D-Glyceraldehyde 3-phosphate <=> D-Ribose 5-phosphate + D-Xylulose 5-phosphate (R01641, EC 2.2.1.1). Catalysed by transketolase: tkt.
4) D-Xylulose 5-phosphate <=> D-Ribulose 5-phosphate. D-Ribulose 5-phosphate <=> D-Xylulose 5-phosphate (R01529, EC 5.1.3.1). Catalysed by ribulose-phosphate 3-epimerase: rpe (PEC302110_02850).
5) D-Ribulose 5-phosphate <=> D-Ribose 5-phosphate. D-Ribose 5-phosphate <=> D-Ribulose 5-phosphate (R01056, EC 5.3.1.6). Catalysed by ribose 5-phosphate isomerase A: rpiA (PEC302110_05170).

[Reaction sequence 10]
1) Chorismate <=> Prephenate (R01715, EC 5.4.99.5). Catalysed by chorismate mutase / prephenate dehydratase: pheA (PEC302110_29460); chorismate mutase / prephenate dehydrogenase: tyrA (PEC302110_29470).
2) Prephenate => Phenylpyruvate. Prephenate <=> Phenylpyruvate + H2O + CO2 (R01373, EC 4.2.1.51). Catalysed by chorismate mutase / prephenate dehydratase: pheA.
3) Phenylpyruvate => L-Phenylalanine. L-Phenylalanine + 2-Oxoglutarate <=> Phenylpyruvate + L-Glutamate (R00694, EC 2.6.1.1, 2.6.1.57). Catalysed by aspartate aminotransferase: PEC302110_17830; aromatic-amino-acid transaminase: tyrB (PEC302110_32530).

[Reaction sequence 11]
1) Chorismate => Prephenate. Reaction R01715 (pheA, tyrA), as in step 1 of reaction sequence 10.
2) Prephenate => 3-(4-Hydroxyphenyl)pyruvate. Prephenate + NAD+ <=> 3-(4-Hydroxyphenyl)pyruvate + CO2 + NADH + H+ (R01728, EC 1.3.1.12). Catalysed by chorismate mutase / prephenate dehydrogenase: tyrA.
3) 3-(4-Hydroxyphenyl)pyruvate => L-Tyrosine. L-Tyrosine + 2-Oxoglutarate <=> 3-(4-Hydroxyphenyl)pyruvate + L-Glutamate (R00734, EC 2.6.1.1, 2.6.1.57). Catalysed by aspartate aminotransferase: PEC302110_17830; aromatic-amino-acid transaminase: tyrB.

[Reaction sequence 12]
1) Oxaloacetate + Acetyl-CoA => Citrate. Citrate + CoA <=> Acetyl-CoA + H2O + Oxaloacetate (R00351, EC 2.3.3.1). Catalysed by citrate synthase: PEC302110_02620, PEC302110_12110.
2) Citrate => Isocitrate. Citrate <=> cis-Aconitate + H2O (R01325, EC 4.2.1.3). Catalysed by aconitate hydratase 2 / 2-methylisocitrate dehydratase: acnB (PEC302110_33090); aconitate hydratase A / 2-methylisocitrate dehydratase: acnA (PEC302110_22640). Then: Isocitrate <=> cis-Aconitate + H2O (R01900, EC 4.2.1.3). Catalysed by aconitate hydratase 2 / 2-methylisocitrate dehydratase: acnB; aconitate hydratase A / 2-methylisocitrate dehydratase: acnA. Alternatively: Citrate <=> Isocitrate (R01324, EC 4.2.1.3). Catalysed by aconitate hydratase 2 / 2-methylisocitrate dehydratase: acnB; aconitate hydratase A / 2-methylisocitrate dehydratase: acnA.
3) Isocitrate => 2-Oxoglutarate. Isocitrate + NADP+ <=> Oxalosuccinate + NADPH + H+ (R01899, EC 1.1.1.42). Catalysed by isocitrate dehydrogenase: icd (PEC302110_18710). Then: Oxalosuccinate <=> 2-Oxoglutarate + CO2 (R00268, EC 1.1.1.42). Catalysed by isocitrate dehydrogenase: icd. Alternatively: Isocitrate + NADP+ <=> 2-Oxoglutarate + CO2 + NADPH + H+ (R00267, EC 1.1.1.42). Catalysed by isocitrate dehydrogenase: icd.

[Reaction sequence 13]
1) L-Glutamate => L-Glutamyl 5-phosphate. ATP + L-Glutamate <=> ADP + L-Glutamyl 5-phosphate (R00239, EC 2.7.2.11). Catalysed by glutamate 5-kinase: proB (PEC302110_30420).
2) L-Glutamyl 5-phosphate => L-Glutamate 5-semialdehyde. L-Glutamate 5-semialdehyde + Orthophosphate + NADP+ <=> L-Glutamyl 5-phosphate + NADPH + H+ (R03313, EC 1.2.1.41). Catalysed by glutamate-5-semialdehyde dehydrogenase: proA (PEC302110_30410).
3) L-Glutamate 5-semialdehyde => (S)-1-Pyrroline-5-carboxylate. L-Glutamate 5-semialdehyde <=> (S)-1-Pyrroline-5-carboxylate + H2O (R03314). Non-enzymatic.
4) (S)-1-Pyrroline-5-carboxylate => L-Proline. L-Proline + NADP+ <=> (S)-1-Pyrroline-5-carboxylate + NADPH + H+ (R01251, EC 1.5.1.2). Catalysed by pyrroline-5-carboxylate reductase: proC (PEC302110_32160).

[Reaction sequence 14]
1) Carbamoyl phosphate + L-Ornithine => L-Citrulline. Carbamoyl phosphate + L-Ornithine <=> Orthophosphate + L-Citrulline (R01398, EC 2.1.3.3). Catalysed by ornithine carbamoyltransferase: argF (PEC302110_36010).
2) L-Citrulline + L-Aspartate => N-(L-Arginino)succinate. ATP + L-Citrulline + L-Aspartate <=> AMP + Diphosphate + N-(L-Arginino)succinate (R01954, EC 6.3.4.5). Catalysed by argininosuccinate synthase: argG (PEC302110_39650).
3) N-(L-Arginino)succinate => L-Arginine + Fumarate. N-(L-Arginino)succinate <=> Fumarate + L-Arginine (R01086, EC 4.3.2.1). Catalysed by argininosuccinate lyase: argH (PEC302110_37940).

[Reaction sequence 15 (genes listed for only part of it)]
1) Pyruvate => (R)-2-Methylmalate. Reaction R07399.
2) (R)-2-Methylmalate => 2-Methylmaleate. (R)-2-Methylmalate <=> 2-Methylmaleate + H2O (R03896, EC 4.2.1.35). Catalysed by 3-isopropylmalate/(R)-2-methylmalate dehydratase large subunit: leuC (PEC302110_05860); 3-isopropylmalate/(R)-2-methylmalate dehydratase small subunit: leuD (PEC302110_05850).
3) 2-Methylmaleate => D-erythro-3-Methylmalate. 2-Methylmaleate + H2O <=> D-erythro-3-Methylmalate (R03898, EC 4.2.1.35). Catalysed by 3-isopropylmalate/(R)-2-methylmalate dehydratase large subunit: leuC; 3-isopropylmalate/(R)-2-methylmalate dehydratase small subunit: leuD.
4) D-erythro-3-Methylmalate => 2-Oxobutanoate. 2-Oxobutanoate + CO2 + NADH + H+ <=> D-erythro-3-Methylmalate + NAD+ (R00994, EC 1.1.1.85). Catalysed by 3-isopropylmalate dehydrogenase: leuB (PEC302110_05870).

[Reaction sequence 16 (genes listed for only part of it)]
1) L-Methionine => S-Adenosyl-L-methionine. Orthophosphate + Diphosphate + S-Adenosyl-L-methionine <=> ATP + L-Methionine + H2O (R00177, EC 2.5.1.6). Catalysed by S-adenosylmethionine synthetase: metK (PEC302110_05040).
2) S-Adenosyl-L-methionine => S-Adenosyl-L-homocysteine. Reaction R10404.
3) S-Adenosyl-L-homocysteine => S-Ribosyl-L-homocysteine. S-Adenosyl-L-homocysteine + H2O <=> S-Ribosyl-L-homocysteine + Adenine (R00194, EC 3.2.2.9). Catalysed by adenosylhomocysteine nucleosidase: mtnN (PEC302110_28940).
4) S-Ribosyl-L-homocysteine => L-Homocysteine. S-Ribosyl-L-homocysteine <=> (S)-4,5-Dihydroxypentane-2,3-dione + L-Homocysteine (R01291, EC 4.4.1.21). Catalysed by S-ribosylhomocysteine lyase: luxS (PEC302110_29580).
5) L-Homocysteine => L-Cystathionine. Reaction R10305.
6) L-Cystathionine => L-Cysteine. Reaction R01001.

[Reaction sequence 17 (genes listed for only part of it)]
1) 3-Phospho-D-glycerate <=> 3-Phosphonooxypyruvate. Reaction R01513.
2) 3-Phosphonooxypyruvate <=> O-Phospho-L-serine. O-Phospho-L-serine + 2-Oxoglutarate <=> 3-Phosphonooxypyruvate + L-Glutamate (R04173, EC 2.6.1.52). Catalysed by phosphoserine aminotransferase: serC (PEC302110_17270).
3) O-Phospho-L-serine => L-Serine. O-Phospho-L-serine + H2O <=> L-Serine + Orthophosphate (R00582, EC 3.1.3.3). Catalysed by phosphoserine phosphatase: serB (PEC302110_34880).

[Further reactions]
  N-Acetyl-L-citrulline => L-Citrulline. N-Acetyl-L-citrulline + H2O <=> Acetate + L-Citrulline (R09107, EC 3.5.1.16). Catalysed by acetylornithine deacetylase: argE.
  L-Threonine => 2-Oxobutanoate. L-Threonine <=> 2-Oxobutanoate + Ammonia (R00996, EC 4.3.1.19). Catalysed by threonine dehydratase: ilvA (PEC302110_38050).
  O-Phospho-L-homoserine => L-Threonine. O-Phospho-L-homoserine + H2O <=> L-Threonine + Orthophosphate (R01466, EC 4.2.3.1). Catalysed by threonine synthase: thrC (PEC302110_05340).
  D-Fructose 6-phosphate <=> D-Fructose 1,6-bisphosphate. ATP + D-Fructose 6-phosphate <=> ADP + D-Fructose 1,6-bisphosphate (R00756, EC 2.7.1.11). Catalysed by 6-phosphofructokinase 1: pfkA (PEC302110_01290).
  Prephenate => L-Arogenate. Oxaloacetate + L-Arogenate <=> L-Aspartate + Prephenate (R01731, EC 2.6.1.57). Catalysed by aromatic-amino-acid transaminase: tyrB.
  L-Arogenate => L-Phenylalanine. L-Arogenate <=> L-Phenylalanine + H2O + CO2 (R00691, EC 4.2.1.51). Catalysed by chorismate mutase / prephenate dehydratase: pheA.
  O-Acetyl-L-serine + Hydrogen sulfide => L-Cysteine. O-Acetyl-L-serine + Hydrogen sulfide <=> L-Cysteine + Acetate (R00897, EC 2.5.1.47). Catalysed by cysteine synthase: PEC302110_10360.
  D-Ribose 5-phosphate => 5-Phospho-alpha-D-ribose 1-diphosphate. ATP + D-Ribose 5-phosphate <=> AMP + 5-Phospho-alpha-D-ribose 1-diphosphate (R01049, EC 2.7.6.1). Catalysed by ribose-phosphate pyrophosphokinase: prs (PEC302110_20800).
  3-Methyl-2-oxobutanoic acid => alpha-Isopropylmalate. alpha-Isopropylmalate + CoA <=> Acetyl-CoA + 3-Methyl-2-oxobutanoic acid + H2O (R01213, EC 2.3.3.13). Catalysed by 2-isopropylmalate synthase: leuA (PEC302110_05880).
  alpha-Isopropylmalate => (2R,3S)-3-Isopropylmalate. (2R,3S)-3-Isopropylmalate <=> alpha-Isopropylmalate (R10170, EC 4.2.1.33). Catalysed by 3-isopropylmalate/(R)-2-methylmalate dehydratase large subunit: leuC; 3-isopropylmalate/(R)-2-methylmalate dehydratase small subunit: leuD.
  (2R,3S)-3-Isopropylmalate => 4-Methyl-2-oxopentanoate. (2R,3S)-3-Isopropylmalate + NAD+ <=> 4-Methyl-2-oxopentanoate + CO2 + NADH + H+ (R10052, EC 1.1.1.85). Catalysed by 3-isopropylmalate dehydrogenase: leuB.
  L-Aspartate <=> Oxaloacetate. L-Aspartate + 2-Oxoglutarate <=> Oxaloacetate + L-Glutamate (R00355, EC 2.6.1.1). Catalysed by aspartate aminotransferase: PEC302110_17830.
  L-Aspartate => L-Asparagine. ATP + L-Aspartate + Ammonia <=> AMP + Diphosphate + L-Asparagine (R00483, EC 6.3.1.1). Catalysed by aspartate--ammonia ligase: asnA (PEC302110_40650).
  L-Aspartate => L-Asparagine. ATP + L-Aspartate + L-Glutamine + H2O <=> AMP + Diphosphate + L-Asparagine + L-Glutamate (R00578, EC 6.3.5.4). Catalysed by asparagine synthase (glutamine-hydrolysing): asnB (PEC302110_11870).
  L-Glutamate => L-Glutamine. ATP + L-Glutamate + Ammonia <=> ADP + Orthophosphate + L-Glutamine (R00253, EC 6.3.1.2). Catalysed by glutamine synthetase: glnA (PEC302110_40400).
  L-Glutamine => L-Glutamate. 2 L-Glutamate + NADP+ <=> L-Glutamine + 2-Oxoglutarate + NADPH + H+ (R00114, EC 1.4.1.13). Catalysed by glutamate synthase (NADPH) large chain: gltB (PEC302110_36700).
  L-Serine => Pyruvate. L-Serine <=> Pyruvate + Ammonia (R00220, EC 4.3.1.17, 4.3.1.19). Catalysed by L-serine dehydratase: sdaA (PEC302110_19260); threonine dehydratase: ilvA.
  2-Oxoglutarate <=> L-Glutamate. L-Alanine + 2-Oxoglutarate <=> Pyruvate + L-Glutamate (R00258, EC 2.6.1.2). Catalysed by alanine-synthesizing transaminase: alaA (PEC302110_26170).
  (S)-1-Pyrroline-5-carboxylate => L-Proline. L-Proline + NAD+ <=> (S)-1-Pyrroline-5-carboxylate + NADH + H+ (R01248, EC 1.5.1.2). Catalysed by pyrroline-5-carboxylate reductase: proC.
  O-Phospho-L-serine => L-Cysteine. O-Phospho-L-serine + Hydrogen sulfide <=> L-Cysteine + Orthophosphate (R07274, EC 2.5.1.47). Catalysed by cysteine synthase: PEC302110_10360.
  O-Acetyl-L-serine => S-Sulfo-L-cysteine. O-Acetyl-L-serine + Thiosulfate <=> S-Sulfo-L-cysteine + Acetate (R03132, EC 2.5.1.144). Catalysed by S-sulfo-L-cysteine synthase (O-acetyl-L-serine-dependent): cysM (PEC302110_07800).
  L-Histidinol => L-Histidine. L-Histidinol + 2 NAD+ + H2O <=> L-Histidine + 2 NADH + 2 H+ (R01158, EC 1.1.1.23). Catalysed by histidinol dehydrogenase: hisD.

Name of this pathway: Biosynthesis of amino acids - Pectobacterium araliae
KEGG pathway parl01230
Class: Pathway map

[Modules complete in this genome]
  Valine/isoleucine biosynthesis, pyruvate => valine / 2-oxobutanoate => isoleucine (M00019)
  Cysteine biosynthesis, serine => cysteine (M00021)
  Shikimate pathway, phosphoenolpyruvate + erythrose-4P => chorismate (M00022)
  Tryptophan biosynthesis, chorismate => tryptophan (M00023)
  Phenylalanine biosynthesis, chorismate => phenylpyruvate => phenylalanine (M00024)
  Tyrosine biosynthesis, chorismate => HPP => tyrosine (M00025)
  Histidine biosynthesis, PRPP => histidine (M00026)
  Ornithine biosynthesis, glutamate => ornithine (M00028)
  Citrate cycle, first carbon oxidation, oxaloacetate => 2-oxoglutarate (M00010)
  Glycolysis, core module involving three-carbon compounds (M00002)
  PRPP biosynthesis, ribose-5P => PRPP (M00005)
  Pentose phosphate pathway, non-oxidative phase, fructose-6P => ribose-5P (M00007)
  Proline biosynthesis, glutamate => proline (M00015)
  Lysine biosynthesis, succinyl-DAP pathway, aspartate => lysine (M00016)
  Methionine biosynthesis, aspartate => homoserine => methionine (M00017)
  Threonine biosynthesis, aspartate => homoserine => threonine (M00018)
  Isoleucine biosynthesis, threonine => 2-oxobutanoate => isoleucine (M00570)
  Leucine biosynthesis, 2-oxoisovalerate => 2-oxoisocaproate (M00432)
  Arginine biosynthesis, ornithine => arginine (M00844)
